Glycerophospholipid metabolism in Clostridiales bacterium
Subsystem of . (ModelSEED/MicrobiomeNotebooks), a genome-scale metabolic model of Clostridiales bacterium. It holds 8 reactions and 9 genes.
The model file names no subsystems; reactions are grouped by the subsystem or pathway that their identifiers have in BiGG, VMH, KEGG or MetaCyc, so a group may be only a fragment of its pathway.

- Aminoethanol => NH3 + Acetaldehyde in the cytosol. ethanolamine ammonia-lyase (acetaldehyde-forming) (EC 4.3.1.7), encoded by ((HJBCNJ_01145 or HJBCNJ_16570 or HJBCNJ_19070) and (HJBCNJ_01170 or HJBCNJ_16565 or HJBCNJ_19075)) or HJBCNJ_01175 or HJBCNJ_19080.
- NADP + Glycerol-3-phosphate <=> NADPH + H+ + Glycerone-phosphate in the cytosol. sn-Glycerol-3-phosphate:NADP+ 2-oxidoreductase (EC 1.1.1.94), encoded by HJBCNJ_22395.
- NAD + Glycerol-3-phosphate <=> NADH + H+ + Glycerone-phosphate in the cytosol. sn-Glycerol-3-phosphate:NAD+ 2-oxidoreductase (EC 1.1.1.8, 1.1.1.94), encoded by HJBCNJ_22395.
- Glycerol-3-phosphate + Geranylgeranyl diphosphate => sn-3-O-(Geranylgeranyl)glycerol 1-phosphate + PPi in the cytosol. Geranylgeranyl diphosphate:sn-glyceryl phosphate geranylgeranyltransferase (EC 2.5.1.41), no gene assigned.
- Geranylgeranyl diphosphate + sn-3-O-(Geranylgeranyl)glycerol 1-phosphate => 2,3-Bis-O-(geranylgeranyl)glycerol 1-phosphate + PPi + H+ in the cytosol. Geranylgeranyl diphosphate:sn-3-O-(geranylgeranyl)glycerol 1-phosphate geranylgeranyltransferase (EC 2.5.1.42), no gene assigned.
- CTP + 2,3-Bis-O-(geranylgeranyl)glycerol 1-phosphate => PPi + CDP-2,3-bis-O-(geranylgeranyl)-sn-glycerol in the cytosol. CTP:2,3-bis-O-(geranylgeranyl)-sn-glycerol-1-phosphatecytidylyltransferase (EC 2.7.7.67), no gene assigned.
- CDP-2,3-bis-O-(geranylgeranyl)-sn-glycerol + L-Serine => CMP + H+ + (2S,8S,12E,16E,20E)-2-azaniumyl-13,17,21,25-tetramethyl-5-oxido-8-{[(2E,6E,10E)-3,7,11,15-tetramethylhexadeca-2,6,10,14-tetraen-1-yl]oxy}-4,6,10-trioxa-5-phosphahexacosa-12,16,20,24-tetraen-1-oate 5-oxide in the cytosol. CDP-2,3-bis-O-(geranylgeranyl)-sn-glycerol:L-serine 2,3-bis-O-(geranylgeranyl)-sn-glycerol phosphotransferase (EC 2.7.8.38), no gene assigned.
- 8 NADH + 8 H+ + 2,3-Bis-O-(geranylgeranyl)glycerol 1-phosphate => 8 NAD + (2S)-2,3-bis{[(3R,7R,11R)-3,7,11,15-tetramethylhexadecyl]oxy}propyl phosphate in the cytosol. 2,3-bis-(O-phytany)l-sn-glycerol 1-phosphate:NAD+ oxidoreductase (EC 1.3.1.101), no gene assigned.

Genes: HJBCNJ_01145, HJBCNJ_16570, HJBCNJ_19070, HJBCNJ_01170, HJBCNJ_16565, HJBCNJ_19075, HJBCNJ_01175, HJBCNJ_19080, HJBCNJ_22395